One subsystem of ARA (lmarmiesse/TIMViz), a genome-scale metabolic model of Arabidopsis thaliana: 3 reactions and 12 genes.

reaction | equation | compartment | EC | gene rule | PMID
RXN-8176 | cyanidin-3-O-β-D-glucoside + UDP-D-glucose -> H+ + cyanidin 3-O-sophoroside + UDP | cytosol | - | UF3GT [AT5G54060] or AT5G54010 or AT5G53990 or AT4G27570 or AT4G27560 or AT4G09500 or AT3G29630 or AT2G22930 or AT1G64920 or AT1G64910 or AT1G50580 or GQT-1139 | -
RXN-8178 | UDP-D-glucose + delphinidin-3-O-β-D-glucoside -> H+ + UDP + delphinidin 3-O-sophoroside | cytosol | - | UF3GT [AT5G54060] or AT5G54010 or AT5G53990 or AT4G27570 or AT4G27560 or AT4G09500 or AT3G29630 or AT2G22930 or AT1G64920 or AT1G64910 or AT1G50580 or GQT-1139 | -
RXN-8177 | pelargonidin-3-O-β-D-glucoside + UDP-D-glucose -> H+ + UDP + pelargonidin 3-O-sophoroside | cytosol | - | UF3GT [AT5G54060] or AT5G54010 or AT5G53990 or AT4G27570 or AT4G27560 or AT4G09500 or AT3G29630 or AT2G22930 or AT1G64920 or AT1G64910 or AT1G50580 or GQT-1139 | -

Genes: UF3GT, AT5G54010, AT5G53990, AT4G27570, AT4G27560, AT4G09500, AT3G29630, AT2G22930, AT1G64920, AT1G64910, AT1G50580, GQT-1139

Subsystem: anthocyanidin sophoroside metabolism